One subsystem of Arabidopsis (sysbiolux/ISB705MetabolicNetworkModeling), a genome-scale metabolic model of Arabidopsis thaliana: 16 reactions and 20 genes.
The model file names no subsystems; reactions are grouped by the subsystem or pathway that their identifiers have in BiGG, VMH, KEGG or MetaCyc, so a group may be only a fragment of its pathway.

reaction | equation | compartment | EC | gene rule | PMID
acetyl-CoA C-acyltransferase, putative / 3-ketoacyl-CoA thiolase, putative | 2 Acetyl-CoA ⇌ Acetoacetyl-CoA + CoA_c | cytosol | - | PKT4 [AT1G04710] or PKT3 [AT2G33150] or ACAT2 [AT5G48230] or KAT5 [AT5G48880] | -
acetyl-CoA C-acyltransferase, putative / 3-ketoacyl-CoA thiolase, putative | 2 Acetyl-CoA ⇌ Acetoacetyl-CoA + CoA_m | mitochondrion | - | ACAT2 [AT5G48230] | -
acetyl-CoA C-acyltransferase, putative / 3-ketoacyl-CoA thiolase, putative | 2 Acetyl-CoA ⇌ Acetoacetyl-CoA + CoA | plastid | - | ACAT2 [AT5G48230] | -
acetyl-CoA C-acyltransferase, putative / 3-ketoacyl-CoA thiolase, putative | 2 Acetyl-CoA ⇌ Acetoacetyl-CoA + CoA_x | peroxisome | - | ACAT2 [AT5G48230] | -
3-hydroxyacyl-CoA dehydrogenase | (S)-3-Hydroxybutanoyl-CoA + NAD+_x ⇌ Acetoacetyl-CoA + NADH_x | peroxisome | - | MFP2 [AT3G06860] or AIM1 [AT4G29010] | -
alcohol dehydrogenase, putative | NAD+ + Primary alcohol ⇌ Aldehyde + H+_c + NADH | cytosol | - | - | -
aldehyde dehydrogenase, mitochondrial (ALDH3) | Fatty acid + NADH → Aldehyde + H2O_c + NAD+ | cytosol | - | ALDH2B7 [AT1G23800] or ALDH7B4 [AT1G54100] or ALDH2B4 [AT3G48000] or ALDH3I1 [AT4G34240] | -
acyl-CoA oxidase, putative | Butanoyl-CoA + Oxygen_x → Crotonoyl-CoA + H2O2_x | peroxisome | - | ACX3 [AT1G06290] or ACX6 [AT1G06310] or ACX5 [AT2G35690] or IBR3 [AT3G06810] or ACX4 [AT3G51840] or ACX1 [AT4G16760] or ACX2 [AT5G65110] | -
enoyl-CoA hydratase/isomerase family protein | Crotonoyl-CoA + H2O_x ⇌ (S)-3-Hydroxybutanoyl-CoA | peroxisome | - | MFP2 [AT3G06860] or ECHIA [AT4G16210] or AT4G16800 or AIM1 [AT4G29010] | -
acyl-CoA oxidase | Oxygen_x + Palmitoyl-CoA → H2O2_x + trans-Hexadec-2-enoyl-CoA | peroxisome | - | DET2 [AT2G38050] | -
short-chain acyl-CoA oxidase | FAD + Glutaryl-CoA → CO2_c + Crotonoyl-CoA + FADH2 | cytosol | - | - | -
acyl-CoA oxidase, putative | Octanoyl-CoA + Oxygen_x → H2O2_x + trans-Oct-2-enoyl-CoA | peroxisome | - | ACX3 [AT1G06290] or ACX6 [AT1G06310] or ACX5 [AT2G35690] or IBR3 [AT3G06810] or ACX4 [AT3G51840] or ACX1 [AT4G16760] or ACX2 [AT5G65110] | -
acyl-CoA oxidase, putative | Lauroyl-CoA + Oxygen_x → 2-trans-Dodecenoyl-CoA + H2O2_x | peroxisome | - | ACX3 [AT1G06290] or ACX6 [AT1G06310] or ACX5 [AT2G35690] or IBR3 [AT3G06810] or ACX4 [AT3G51840] or ACX1 [AT4G16760] or ACX2 [AT5G65110] | -
acyl-CoA oxidase, putative | Oxygen_x + Tetradecanoyl-CoA → H2O2_x + trans-Tetradec-2-enoyl-CoA | peroxisome | - | ACX3 [AT1G06290] or ACX6 [AT1G06310] or ACX5 [AT2G35690] or IBR3 [AT3G06810] or ACX4 [AT3G51840] or ACX1 [AT4G16760] or ACX2 [AT5G65110] | -
acyl-CoA oxidase, putative | Hexanoyl-CoA + Oxygen_x → H2O2_x + trans-Hex-2-enoyl-CoA | peroxisome | - | ACX3 [AT1G06290] or ACX6 [AT1G06310] or ACX5 [AT2G35690] or IBR3 [AT3G06810] or ACX4 [AT3G51840] or ACX1 [AT4G16760] or ACX2 [AT5G65110] | -
acyl-CoA oxidase, putative | Decanoyl-CoA + Oxygen_x → H2O2_x + trans-Dec-2-enoyl-CoA | peroxisome | - | ACX3 [AT1G06290] or ACX6 [AT1G06310] or ACX5 [AT2G35690] or IBR3 [AT3G06810] or ACX4 [AT3G51840] or ACX1 [AT4G16760] or ACX2 [AT5G65110] | -

Genes: PKT4, PKT3, ACAT2, KAT5, ALDH2B7, ALDH7B4, ALDH2B4, ALDH3I1, ACX3, ACX6, ACX5, IBR3, ACX4, ACX1, ACX2, DET2, MFP2, ECHIA, AT4G16800, AIM1

Subsystem: Fatty Acid Degradation